Path2Models BMID000000142684: Streptomycin biosynthesis
Organism: Desulfosporosinus acidiphilus (strain DSM 22704 / JCM 16185 / SJ4)
7 reactions and 8 genes.
The model assigns no subsystems; reactions are grouped by the KEGG pathway of their KEGG reaction, so a group may be only a fragment of its pathway. Arrows are two-way because the pipeline did not curate directions.

1. ATP:D-glucose 6-phosphotransferase (MNXR2720_i), EC 2.7.1.1, 2.7.1.2
   H(+) + beta-D-glucose 6-phosphate(2-) + ADP ⇌ ATP + D-glucopyranose  (intracellular)
   Genes: Desaci_1033

2. 1D-myo-Inositol 3-phosphate phosphohydrolase (MNXR3546_i), EC 3.1.3.25
   H2O + 1D-myo-inositol 3-phosphate(2-) ⇌ myo-inositol + phosphate  (intracellular)
   Genes: Desaci_1995

3. dTDP-6-deoxy-L-talose:NADP+ 4-oxidoreductase (MNXR19172_i), EC 1.1.1.133, 1.1.1.134
   H(+) + dTDP-4-dehydro-6-deoxy-L-mannose(2-) + NADPH ⇌ NADP(+) + dTDP-6-deoxy-beta-L-mannose  (intracellular)
   Genes: Desaci_0613 or Desaci_4285

4. dTDP-4-dehydro-6-deoxy-D-glucose 3,5-epimerase (MNXR20325_i), EC 5.1.3.13
   dTDP-4-dehydro-6-deoxy-L-mannose(2-) ⇌ dTDP-4-dehydro-6-deoxy-alpha-D-glucose  (intracellular)
   Genes: Desaci_4284

5. dTDPglucose 4,6-hydro-lyase (MNXR5009_i), EC 4.2.1.46
   H2O + dTDP-4-dehydro-6-deoxy-alpha-D-glucose ⇌ dTDP-alpha-D-glucose  (intracellular)
   Genes: Desaci_4286

6. dTTP:alpha-D-glucose-1-phosphate thymidylyltransferase (MNXR31449_i), EC 2.7.7.24, 2.7.7.33
   H(+) + diphosphate(3-) + dTDP-alpha-D-glucose ⇌ H(+) + dTTP(3-) + alpha-D-glucose 1-phosphate(2-)  (intracellular)
   Genes: Desaci_4287

7. alpha-D-Glucose 1-phosphate 1,6-phosphomutase (MNXR53829_i), EC 5.4.2.2, 5.4.2.5
   beta-D-glucose 6-phosphate(2-) ⇌ alpha-D-glucose 1-phosphate(2-)  (intracellular)
   Genes: Desaci_2994

Genes: Desaci_1033, Desaci_1995, Desaci_0613, Desaci_4285, Desaci_4284, Desaci_4286, Desaci_4287, Desaci_2994